One subsystem of SRR9274862.asm1 (Gibbons-Lab/2021_microbiome_course_data), a genome-scale metabolic model of an organism or community that the file does not name: 12 reactions and 8 genes.
The model file names no subsystems; reactions are grouped by the subsystem or pathway that their identifiers have in BiGG, VMH, KEGG or MetaCyc, so a group may be only a fragment of its pathway.

1. Alcohol dehydrogenase (butanol) NADP depnedent, EC 1.1.1.-, 1.1.1.1, 1.1.1.188, 1.1.1.2, 1.1.1.21
   Butanol + NADP+ -> Butanal + H+ + NADPH  (cytosol)
   Genes: k141_4_45
   KEGG R03545; MetaNetX MNXR95729

2. Butanol synthase, EC 1.1.1.-
   Butanal + H+ + NADH <-> 1-Butanol + NAD+  (cytosol)
   Genes: k141_4_45
   Rhea 33199, 33200; KEGG R03544; MetaNetX MNXR95728

3. Butanol synthase (NADPH), EC 1.1.1.-, 1.1.1.1, 1.1.1.188, 1.1.1.2, 1.1.1.21
   Butanal + H+ + NADPH -> 1-Butanol + NADP+  (cytosol)
   Genes: k141_4_45 or k141_83_25
   KEGG R03545; MetaNetX MNXR95729

4. 3-HYDROXYBUTYRATE-DEHYDROGENASE-RXN, EC 1.1.1.30
   (R)-3-Hydroxybutanoate + NAD+ <-> Acetoacetate + H+ + NADH  (cytosol)
   Genes: k141_46_6
   Rhea 20521, 20522; KEGG R01361; MetaNetX MNXR96232

5. BNOCA
   Butanoyl-CoA + H+ + NADPH -> Butanal + CoA + NADP+  (cytosol)
   Genes: k141_4_45

6. Butyryl-coA reductase (NADH), EC 1.2.1.10, 1.2.1.57, 1.2.1.87
   Butanoyl-CoA + H+ + NADH -> Butanal + CoA + NAD+  (cytosol)
   Genes: k141_4_45
   Rhea 22968, 22969; KEGG R01172; MetaNetX MNXR96320

7. R R  butanediol dehydrogenase, EC 1.1.1.4
   R R 2 3 Butanediol + NAD+ <-> R Acetoin + H+ + NADH  (cytosol)
   Genes: k141_4_41
   MetaNetX MNXR96327

8. 3-Hydroxybutanoyl-CoA:NADP+ oxidoreductase, EC 1.1.1.157, 1.1.1.35
   Acetoacetyl-CoA + H+ + NADPH <-> (S)-3-Hydroxybutanoyl-CoA + NADP+  (cytosol)
   Genes: k141_30_15
   Rhea 16197, 16198; KEGG R01976; MetaNetX MNXR100565

9. HCO3 equilibration reaction, EC 4.2.1.1
   CO2 + H2O <-> H+ + Bicarbonate  (cytosol)
   Genes: k141_24_6 (can also be spontaneous)
   Rhea 10748, 10749; KEGG R00132, R10092; MetaNetX MNXR100482

10. HMGL_2
   Hydroxymethylglutaryl CoA -> Acetoacetate + Acetyl-CoA  (cytosol)
   Genes: k141_30_15

11. AAAN
   Acetaldehyde + Acetyl-CoA + H+ + NADH <-> S-acetoin + CoA + NAD+  (cytosol)
   Genes: k141_25_13

12. Phosphate butyryltransferase, EC 2.3.1.19
   Butanoyl-CoA + Phosphate <-> Butanoyl phosphate + CoA  (cytosol)
   Genes: k141_34_69
   Rhea 20892, 20893; KEGG R01174; MetaNetX MNXR102390

Subsystem: Butanoate metabolism